Nicotinate and nicotinamide metabolism in Serratia marcescens FGI94
Subsystem of Path2Models BMID000000142435, a genome-scale metabolic model of Serratia marcescens FGI94. It holds 19 reactions and 18 genes.
The model assigns no subsystems; reactions are grouped by the KEGG pathway of their KEGG reaction, so a group may be only a fragment of its pathway. Arrows are two-way because the pipeline did not curate directions.

1. L-aspartate:NADP+ oxidoreductase (deaminating), EC 1.4.1.21
   H(+) + H(+) + Iminoaspartate + NADPH <=> L-aspartate(1-) + NADP(+)  (intracellular)
   Genes: D781_3679 or D781_3414
   KEGG R07407

2. L-aspartate:NAD+ oxidoreductase (deaminating), EC 1.4.1.21
   H(+) + H(+) + NADH(2-) + Iminoaspartate <=> L-aspartate(1-) + NAD(+)  (intracellular)
   Genes: D781_3679 or D781_3414
   KEGG R07410

3. L-aspartate:oxygen oxidoreductase, EC 1.4.3.16
   H(+) + hydrogen peroxide + Iminoaspartate <=> dioxygen + L-aspartate(1-)  (intracellular)
   Genes: D781_3414 or D781_3679
   KEGG R00481

4. Deamido-NAD+:L-glutamine amido-ligase (AMP-forming), EC 6.3.1.5, 6.3.5.1
   H2O + ATP + deamido-NAD(2-) + L-glutamine zwitterion <=> H(+) + diphosphate(3-) + AMP + NAD(+) + L-glutamate  (intracellular)
   Genes: D781_3386
   KEGG R00257

5. NAD+ phosphohydrolase, EC 3.6.1.22, 3.6.1.9, 6.5.1.2
   H2O + NAD(+) <=> 2 H(+) + AMP + beta-nicotinamide D-ribonucleotide  (intracellular)
   Genes: D781_0264
   KEGG R00103

6. ATP:nicotinamide-nucleotide adenylyltransferase, EC 2.7.7.1, 2.7.7.18
   H(+) + ATP + beta-nicotinamide D-ribonucleotide <=> diphosphate(3-) + NAD(+)  (intracellular)
   Genes: D781_1121
   KEGG R00137

7. ATP:NAD+ 2'-phosphotransferase, EC 2.7.1.23
   H(+) + NADP(+) + ADP <=> ATP + NAD(+)  (intracellular)
   Genes: D781_3423 or D781_2170 or D781_2171 or D781_4438
   KEGG R00104

8. NADPH:NAD+ oxidoreductase, EC 1.6.1.1, 1.6.1.2
   NADPH + NAD(+) <=> NADH(2-) + NADP(+)  (intracellular)
   Genes: D781_4438 or D781_2170 or D781_2171 or D781_3423
   KEGG R00112

9. deamido-NAD+:ammonia ligase (AMP-forming), EC 6.3.1.5, 6.3.5.1
   H(+) + diphosphate(3-) + AMP + NAD(+) <=> NH4(+) + ATP + deamido-NAD(2-)  (intracellular)
   Genes: D781_3386
   KEGG R00189

10. Deamino-NAD+ nucleotidohydrolase, EC 3.6.1.22, 3.6.1.9
   H2O + deamido-NAD(2-) <=> 2 H(+) + AMP + nicotinate beta-D-ribonucleotide  (intracellular)
   Genes: D781_0264
   KEGG R03004

11. Nicotinate-nucleotide:pyrophosphate phosphoribosyltransferase (carboxylating), EC 2.4.2.19
   2 H(+) + 5-phosphoribosyl diphosphate + quinolinate(2-) <=> diphosphate(3-) + CO(2) + nicotinate beta-D-ribonucleotide  (intracellular)
   Genes: D781_0733
   KEGG R03348

12. Nicotinate D-ribonucleotide phosphohydrolase, EC 3.1.3.5
   nicotinate beta-D-ribonucleotide + H2O <=> beta-D-ribosylnicotinate + phosphate  (intracellular)
   Genes: D781_0516 or D781_0783 or D781_1070 or D781_3101
   KEGG R03346

13. Nicotinate D-ribonucleoside:orthophosphate ribosyltransferase, EC 2.4.2.1
   H(+) + nicotinate + alpha-D-ribose 1-phosphate(2-) <=> beta-D-ribosylnicotinate + phosphate  (intracellular)
   Genes: D781_0614
   KEGG R02295

14. ATP:nicotinamide-nucleotide adenylyltransferase, EC 2.7.7.1, 2.7.7.18
   H(+) + nicotinate beta-D-ribonucleotide + ATP <=> diphosphate(3-) + deamido-NAD(2-)  (intracellular)
   Genes: D781_1121
   KEGG R03005

15. Nicotinate D-ribonucleotide:diphosphate phosphoribosyltransferase, EC 2.4.2.11
   H(+) + nicotinate + 5-phosphoribosyl diphosphate <=> diphosphate(3-) + nicotinate beta-D-ribonucleotide  (intracellular)
   Genes: D781_1638
   KEGG R01724

16. Nicotinamide amidohydrolase, EC 3.5.1.19
   H2O + nicotinamide <=> NH4(+) + nicotinate  (intracellular)
   Genes: D781_2472
   KEGG R01268

17. Nicotinamide ribonucleotide phosphohydrolase, EC 3.1.3.5
   H2O + beta-nicotinamide D-ribonucleotide <=> beta-nicotinamide D-riboside + phosphate  (intracellular)
   Genes: D781_0516 or D781_0783 or D781_1070 or D781_3101
   KEGG R02323

18. N-Ribosylnicotinamide:orthophosphate ribosyltransferase, EC 2.4.2.1
   H(+) + nicotinamide + alpha-D-ribose 1-phosphate(2-) <=> beta-nicotinamide D-riboside + phosphate  (intracellular)
   Genes: D781_0614
   KEGG R02294

19. glycerone phosphate:iminosuccinate alkyltransferase (cyclizing), EC 2.5.1.72
   Iminoaspartate + glycerone phosphate <=> 2 H2O + quinolinate(2-) + phosphate  (intracellular)
   Genes: D781_1212
   KEGG R04292